One subsystem of Serratia_liquefaciens_S45_bc45__testmultiplegenomes_RAST_fbamodel_SEED_model (TheMEMOLab/SalmonMicrobialGenomeAtlas_SMGA), a genome-scale metabolic model of Serratia liquefaciens: 23 reactions and 16 genes.
The model file names no subsystems; reactions are grouped by the subsystem or pathway that their identifiers have in BiGG, VMH, KEGG or MetaCyc, so a group may be only a fragment of its pathway.

1. Uroporphyrinogen I carboxy-lyase, EC 4.1.1.37
   4 H+ + UroporphyrinogenI → 4 CO2 + CoproporphyrinogenI  (cytosol_0)
   Genes: Serratia_liquefaciens_S45_bc45__testmultiplegenomes.RAST.CDS.1614

2. 5 aminolevulinate hydro lyase adding 5 aminolevulinate and cyclizing porphobilinogen forming, EC 4.2.1.24
   2 5-Aminolevulinate → 2 H2O + H+ + Porphobilinogen  (cytosol_0)
   Genes: Serratia_liquefaciens_S45_bc45__testmultiplegenomes.RAST.CDS.1653

3. porphobilinogen 4 2 carboxyethyl 3 carboxymethylpyrrol 2 ylmethyltransferase hydrolysing, EC 2.5.1.61, 4.3.1.8
   H2O + 4 Porphobilinogen → 4 NH3 + Hydroxymethylbilane  (cytosol_0)
   Genes: Serratia_liquefaciens_S45_bc45__testmultiplegenomes.RAST.CDS.1743

4. Hydroxymethylbilane hydro-lyase(cyclizing), EC 4.2.1.75
   Hydroxymethylbilane ⇌ H2O + UroporphyrinogenIII  (cytosol_0)
   Genes: Serratia_liquefaciens_S45_bc45__testmultiplegenomes.RAST.CDS.1744

5. Uroporphyrinogen-III carboxy-lyase, EC 4.1.1.37
   4 H+ + UroporphyrinogenIII → 4 CO2 + CoproporphyrinogenIII  (cytosol_0)
   Genes: Serratia_liquefaciens_S45_bc45__testmultiplegenomes.RAST.CDS.1614

6. coproporphyrinogen III S adenosyl L methionine oxidoreductasedecarboxylating, EC 1.3.98.3, 1.3.99.22
   2 S-Adenosyl-L-methionine + CoproporphyrinogenIII → 2 CO2 + 2 L-Methionine + ProtoporphyrinogenIX + 2 5'-Deoxyadenosine  (cytosol_0)
   Genes: Serratia_liquefaciens_S45_bc45__testmultiplegenomes.RAST.CDS.1961

7. Coproporphyrinogen:oxygen oxidoreductase(decarboxylating), EC 1.3.3.3
   O2 + 2 H+ + CoproporphyrinogenIII → 2 H2O + 2 CO2 + ProtoporphyrinogenIX  (cytosol_0)
   Genes: Serratia_liquefaciens_S45_bc45__testmultiplegenomes.RAST.CDS.3377

8. S-Adenosyl-L-methionine:uroporphyrin-III C-methyltransferase, EC 1.3.1.76
   NAD + Precorrin 2 ⇌ NADH + 2 H+ + Sirohydrochlorin  (cytosol_0)
   Genes: Serratia_liquefaciens_S45_bc45__testmultiplegenomes.RAST.CDS.2257 or Serratia_liquefaciens_S45_bc45__testmultiplegenomes.RAST.CDS.1089

9. S-Adenosyl-L-methionine:uroporphyrin-III C-methyltransferase, EC 4.99.1.4
   2 H+ + Siroheme ⇌ Sirohydrochlorin + Fe2+  (cytosol_0)
   Genes: Serratia_liquefaciens_S45_bc45__testmultiplegenomes.RAST.CDS.1089 or Serratia_liquefaciens_S45_bc45__testmultiplegenomes.RAST.CDS.2257

10. protoheme ferro lyase protoporphyrin forming, EC 4.99.1.1
   Protoporphyrin + Fe2+ ⇌ Heme + 2 H+  (cytosol_0)
   Genes: Serratia_liquefaciens_S45_bc45__testmultiplegenomes.RAST.CDS.4068 or Serratia_liquefaciens_S45_bc45__testmultiplegenomes.RAST.CDS.756

11. protoheme IX farnesyltransferase, EC 2.5.1.-
   H2O + Heme + Farnesyldiphosphate → PPi + H+ + hemeO  (cytosol_0)
   Genes: Serratia_liquefaciens_S45_bc45__testmultiplegenomes.RAST.CDS.822

12. Fe(II):oxygen oxidoreductase, EC 1.16.3.1
   O2 + 4 H+ + 4 Fe2+ → 2 H2O + 4 fe3  (cytosol_0)
   Genes: Serratia_liquefaciens_S45_bc45__testmultiplegenomes.RAST.CDS.2306

13. (S)-4-Amino-5-oxopentanoate 4,5-aminomutase, EC 5.4.3.8
   5-Aminolevulinate ⇌ L-Glutamate1-semialdehyde  (cytosol_0)
   Genes: Serratia_liquefaciens_S45_bc45__testmultiplegenomes.RAST.CDS.1123

14. cob(II)yrinic acid-a,c-diamide:FMN oxidoreductase, EC 1.16.8.1
   FMNH2 + 2 Cob(II)yrinate diamide ⇌ FMN + 3 H+ + 2 Cob(I)yrinate diamide  (cytosol_0)
   Genes: Serratia_liquefaciens_S45_bc45__testmultiplegenomes.RAST.CDS.1294

15. ATP:cob(I)yrinic acid-a,c-diamide Cobeta-adenosyltransferase, EC 2.5.1.17
   ATP + H+ + Cob(I)yrinate diamide → Triphosphate + Adenosyl cobyrinate diamide  (cytosol_0)
   Genes: Serratia_liquefaciens_S45_bc45__testmultiplegenomes.RAST.CDS.4361

16. ATP:cobinamide Cobeta-adenosyltransferase, EC 2.5.1.17
   ATP + H+ + Cobinamide → Triphosphate + Adenosyl cobinamide  (cytosol_0)
   Genes: Serratia_liquefaciens_S45_bc45__testmultiplegenomes.RAST.CDS.4361

17. Adenosyl cobinamide kinase, EC 2.7.1.156
   ATP + Adenosyl cobinamide → ADP + H+ + Adenosyl cobinamide phosphate  (cytosol_0)
   Genes: Serratia_liquefaciens_S45_bc45__testmultiplegenomes.RAST.CDS.5245

18. Adenosyl cobinamide phosphate guanyltransferase, EC 2.7.7.62
   GTP + Adenosyl cobinamide phosphate → PPi + Adenosylcobinamide-GDP + H+  (cytosol_0)
   Genes: unknown gene

19. Adenosylcobalamin 5'-phosphate synthase, EC 2.7.8.26
   Adenosylcobinamide-GDP + alpha-Ribazole → H+ + GMP + Calomide  (cytosol_0)
   Genes: unknown gene

20. rxn04413, EC 2.7.1.156
   GTP + Adenosyl cobinamide → GDP + H+ + Adenosyl cobinamide phosphate  (cytosol_0)
   Genes: Serratia_liquefaciens_S45_bc45__testmultiplegenomes.RAST.CDS.5245

21. ATP:cob(I)alamin Co-beta-adenosyltransferase, EC 2.5.1.17
   ATP + Cbl → Calomide + Triphosphate  (cytosol_0)
   Genes: Serratia_liquefaciens_S45_bc45__testmultiplegenomes.RAST.CDS.4361

22. Nicotinate nucleotide dimethylbenzimidazole phospho D ribosyltransferase, EC 2.4.2.21
   Dimethylbenzimidazole + Nicotinate ribonucleotide → alpha-Ribazole 5'-phosphate + H+ + Niacin  (cytosol_0)
   Genes: unknown gene

23. alpha-ribazole 5-phosphate phosphatase, EC 3.1.3.73
   H2O + alpha-Ribazole 5'-phosphate → alpha-Ribazole + Phosphate  (cytosol_0)
   Genes: unknown gene

Genes: Serratia_liquefaciens_S45_bc45__testmultiplegenomes.RAST.CDS.4068, Serratia_liquefaciens_S45_bc45__testmultiplegenomes.RAST.CDS.756, Serratia_liquefaciens_S45_bc45__testmultiplegenomes.RAST.CDS.1614, Serratia_liquefaciens_S45_bc45__testmultiplegenomes.RAST.CDS.1743, Serratia_liquefaciens_S45_bc45__testmultiplegenomes.RAST.CDS.1744, Serratia_liquefaciens_S45_bc45__testmultiplegenomes.RAST.CDS.4361, Serratia_liquefaciens_S45_bc45__testmultiplegenomes.RAST.CDS.822, Serratia_liquefaciens_S45_bc45__testmultiplegenomes.RAST.CDS.1653, Serratia_liquefaciens_S45_bc45__testmultiplegenomes.RAST.CDS.2257, Serratia_liquefaciens_S45_bc45__testmultiplegenomes.RAST.CDS.1089, Serratia_liquefaciens_S45_bc45__testmultiplegenomes.RAST.CDS.5245, Serratia_liquefaciens_S45_bc45__testmultiplegenomes.RAST.CDS.1123, Serratia_liquefaciens_S45_bc45__testmultiplegenomes.RAST.CDS.1961, Serratia_liquefaciens_S45_bc45__testmultiplegenomes.RAST.CDS.1294, Serratia_liquefaciens_S45_bc45__testmultiplegenomes.RAST.CDS.3377, Serratia_liquefaciens_S45_bc45__testmultiplegenomes.RAST.CDS.2306

Subsystem: Porphyrin and chlorophyll metabolism